Carbohydrate Metabolism in an organism or community that the file does not name
Subsystem of 251226_iABA974_updated_ETC (AzizBenA/iABA974_SoF1_GEM), a genome-scale metabolic model of an organism or community that the file does not name. It holds 5 reactions and 2 genes.
The model file names no subsystems; reactions are grouped by the subsystem or pathway that their identifiers have in BiGG, VMH, KEGG or MetaCyc, so a group may be only a fragment of its pathway.

1. Acetate CoA ligase AMP-forming (ACOAM)
   Acetate + ATP + H+ -> Acetyl adenylate + Diphosphate  (cytosol)
   Genes: AAFOLC_17955

2. Acetyl adenylate CoA ligase AMP-forming (AACLAM)
   Acetyl adenylate + Coenzyme A <-> Acetyl-CoA + AMP + H+  (cytosol)
   Genes: AAFOLC_17955

3. Catechol oxygen 2 3-oxidoreductasedecyclizing (CO23OC)
   Catechol + O2 -> 2-Hydroxymuconate semialdehyde  (cytosol)
   Genes: AAFOLC_00695

4. Gluconokinase (GNK_1)
   ATP + D-Gluconate -> 6-Phospho-D-gluconate + ADP + H+  (cytosol)

5. Hexokinase (D-fructose:ATP) (HEX7_1)
   ATP + D-Fructose -> ADP + D-Fructose 6-phosphate + H+  (cytosol)